Lactobacillus brevis subsp gravesensis ATCC 27305 (princebaban11-AxcGod/Cognibiota_Insilico): Glycine, serine, alanine, and threonine metabolism
Organism: Levilactobacillus brevis
5 reactions and 11 genes.
The model file names no subsystems; reactions are grouped by the subsystem or pathway that their identifiers have in BiGG, VMH, KEGG or MetaCyc, so a group may be only a fragment of its pathway.

1. Homoserine dehydrogenase (NADH)
   L-homoserine + NAD+ ⇌ L-Aspartate 4-semialdehyde + H+ + NADH  (cytosol)
   Genes: 525310.3.1126.peg

2. 3-Phospho-D-glycerateNAD+ 2-oxidoreductase
   3-Phospho-D-glycerate + NAD+ ⇌ 3-phosphonatooxypyruvate(3-) + H+ + NADH  (cytosol)
   Genes: 525310.3.1397.peg or 525310.3.1600.peg or 525310.3.1945.peg or 525310.3.2300.peg or 525310.3.891.peg or 525310.3.934.peg or 525310.3.97.peg

3. Glycerate dehydrogenase
   H+ + 3-hydroxypyruvate + NADH ⇌ D-glycerate + NAD+  (cytosol)
   Genes: 525310.3.peg.1301

4. Glycerate dehydrogenase (NADP)
   H+ + 3-hydroxypyruvate + NADPH ⇌ D-glycerate + NADP+  (cytosol)
   Genes: 525310.3.peg.1301

5. Aspartate kinase, irreversible
   L-aspartate + ATP-energy → 4-Phospho-L-aspartate + ADP  (cytosol)
   Genes: 525310.3.1125.peg or 525310.3.1529.peg